Model Exported from COBRA Toolbox (emilpaulitz/PCM): Chlorocyclohexane and chlorobenzene degradation
Organism: an organism or community that the file does not name
3 reactions and 4 genes.

1. 3,6-dichloro-cis-1,2-dihydroxycyclohexa-3,5-diene:NAD+ oxidoreductase, EC 1.3.1.119
   NAD+ + 3,6-Dichloro-cis-1,2-dihydroxycyclohexa-3,5-diene -> NADH + H+, proton + 3,6-Dichlorocatechol  (chloroplast)
   Genes: lcl_NC_033796.1_prot_XP_020258873.1_3645 or lcl_NC_033803.1_prot_XP_020247427.1_947
   Note: Evidence and GPR from Uniprot or BRENDA

2. 2,4-dichlorophenol,NADPH:oxygen oxidoreductase(6-hydroxylating), EC 1.14.13.20
   NADPH + O2, oxygen + H+, proton + 2,4-Dichlorophenol -> H2O, water + NADP+ + 3,5-Dichlorocatechol  (chloroplast)
   Genes: Potri.008G178400
   Note: Evidence and GPR from Uniprot or BRENDA

3. 4-carboxymethylenebut-2-en-4-olide lactonohydrolase, EC 3.1.1.45
   H2O, water + trans-4-Carboxymethylenebut-2-en-4-olide -> 2-Maleylacetate  (chloroplast)
   Genes: Potri.008G201400
   Note: Evidence and GPR from Uniprot or BRENDA

Genes: lcl_NC_033796.1_prot_XP_020258873.1_3645, lcl_NC_033803.1_prot_XP_020247427.1_947, Potri.008G178400, Potri.008G201400